1950664.0 (lanl/friendlyNets): genome-scale metabolic model of Bacteroidales bacterium UBA5918
File 1950664.0.xml in the GitHub repository lanl/friendlyNets.

The model has 1043 reactions, 1026 metabolites and 593 genes. Metabolites by compartment: cytosol 930, extracellular space 96.
The model file names no subsystems; reactions are grouped by the subsystem or pathway that their identifiers have in BiGG, VMH, KEGG or MetaCyc, so a group may be only a fragment of its pathway.

Subsystems (reactions, genes):
- Reactions with no subsystem: 212, 147
- Transport: 104, 57
- Exchange and demand reactions: 99, 0
- Purine metabolism: 53, 32
- Pyrimidine metabolism: 45, 20
- Lipopolysaccharide biosynthesis: 20, 13
- Glycine, serine and threonine metabolism: 19, 29
- Valine, leucine and isoleucine degradation: 18, 11
- Arginine and proline metabolism: 18, 11
- Fatty acid biosynthesis: 17, 10
- Phenylalanine, tyrosine and tryptophan biosynthesis: 17, 13
- Terpenoid backbone biosynthesis: 16, 7
- Porphyrin and chlorophyll metabolism: 16, 2
- Fatty acid elongation: 15, 2
- Alanine, aspartate and glutamate metabolism: 15, 34
- Glycolysis / Gluconeogenesis: 14, 26
- Folate biosynthesis: 13, 11
- Pentose and glucuronate interconversions: 13, 12
- Histidine metabolism: 12, 12
- Ubiquinone and other terpenoid-quinone biosynthesis: 12, 7
- Lysine biosynthesis: 11, 11
- Valine, leucine and isoleucine biosynthesis: 11, 18
- Nicotinate and nicotinamide metabolism: 11, 9
- Pentose phosphate pathway: 11, 15
- Cysteine and methionine metabolism: 10, 12
- Starch and sucrose metabolism: 10, 17
- Riboflavin metabolism: 10, 5
- Fatty Acid Degradation: 10, 3
- One carbon pool by folate: 9, 9
- Vitamin B6 metabolism: 9, 6
- Amino sugar and nucleotide sugar metabolism: 9, 6
- Pantothenate and CoA biosynthesis: 8, 6
- Citrate cycle (TCA cycle): 8, 9
- Fructose and mannose metabolism: 8, 8
- Propanoate metabolism: 7, 15
- Galactose metabolism: 7, 8
- Pyruvate metabolism: 7, 9
- Thiamine metabolism: 6, 5
- Peptidoglycan biosynthesis: 6, 7
- Streptomycin biosynthesis: 5, 10
- Glyoxylate and dicarboxylate metabolism: 5, 5
- biotin biosynthesis I: 5, 3
- superpathway of chorismate metabolism: 4, 2
- Methane metabolism: 4, 5
- Butanoate metabolism: 4, 7
- Lysine degradation: 4, 4
- cyanophycin metabolism: 4, 2
- Carotenoid biosynthesis: 3, 1
- Phenylalanine metabolism: 3, 8
- Glycerophospholipid metabolism: 3, 2
- Carbon fixation in photosynthetic organisms: 3, 5
- Glutathione metabolism: 3, 5
- Glycerolipid metabolism: 3, 6
- ubiquinol-8 biosynthesis (eukaryotic): 3, 0
- glycine biosynthesis II: 3, 0
- mevalonate pathway III (archaea): 3, 0
- glycerol-3-phosphate to cytochrome bo oxidase electron transfer: 2, 1
- Taurine and hypotaurine metabolism: 2, 3
- 2-deoxy-D-glucose 6-phosphate degradation: 2, 2
- Sulfur metabolism: 2, 2
- Lipid A-core biosynthesis (E. coli K-12): 2, 1
- D-Alanine metabolism: 2, 4
- aerobic respiration I (cytochrome c): 2, 4
- Synthesis and degradation of ketone bodies: 2, 2
- long-chain fatty acid activation: 2, 3
- Biotin metabolism: 2, 0
- UDP-N-acetylmuramoyl-pentapeptide biosynthesis III (meso-diaminopimelate containing): 2, 0
- L-histidine degradation II: 2, 0
- L-methionine biosynthesis I: 2, 0
- Biosynthesis of siderophore group nonribosomal peptides: 1, 2
- superpathway of (Kdo)2-lipid A biosynthesis: 1, 3
- D-arabinose degradation II: 1, 1
- Cyanoamino acid metabolism: 1, 1
- L-lysine biosynthesis I: 1, 1
- glycerol degradation I: 1, 1
- L-idonate degradation: 1, 1
- superoxide radicals degradation: 1, 1
- choline-O-sulfate degradation: 1, 3
- ATP biosynthesis: 1, 13
- Tyrosine metabolism: 1, 1
- superpathway of methylglyoxal degradation: 1, 1
- fructoselysine and psicoselysine degradation: 1, 1
- Selenocompound metabolism: 1, 1
- pyruvate to cytochrome bo oxidase electron transfer: 1, 1
- Caprolactam degradation: 1, 1
- trehalose biosynthesis I: 1, 1
- D-Glutamine and D-glutamate metabolism: 1, 1
- beta-Alanine metabolism: 1, 1
- Aminobenzoate degradation: 1, 2
- superpathway of histidine, purine, and pyrimidine biosynthesis: 1, 1
- muropeptide degradation: 1, 1
- sedoheptulose bisphosphate bypass: 1, 3
- enterobacterial common antigen biosynthesis: 1, 1
- methanogenesis from trimethylamine: 1, 1
- thiamine diphosphate biosynthesis I (E. coli): 1, 2
- thiazole biosynthesis II (aerobic bacteria): 1, 1
- pyruvate fermentation to acetate and lactate I: 1, 1
- methylerythritol phosphate pathway I: 1, 1
- UDP-N-acetyl-beta-L-fucosamine biosynthesis: 1, 1
- lipoate biosynthesis and incorporation III (Bacillus): 1, 1
- glycogen degradation I: 1, 3
- Nitrogen metabolism: 1, 0
- Tryptophan metabolism: 1, 0
- L-lysine degradation VII: 1, 0
- rubber biosynthesis: 1, 0
- pyridoxal 5'-phosphate biosynthesis II: 1, 0
- mixed acid fermentation: 1, 0
- L-cysteine degradation II: 1, 0

Biomass reaction biomass: 0.00280616 Heme + 0.00280616 Siroheme + 0.00280616 Spermidine + 0.0311453 phosphatidylethanolamine dioctadecanoyl + 0.0311453 Phosphatidylglycerol dioctadecanoyl + 0.00280616 Mn2+ + 0.00280616 Co2+ + 0.00280616 Cu2+ + 0.0250106 core oligosaccharide lipid A + 0.00280616 Ca2+ + 0.0311453 Stearoylcardiolipin (B. subtilis) + 0.00280616 Calomide + 0.00280616 Tetrahydrofolate + 0.00280616 Ubiquinone-8 + 0.00280616 Fe2+ + 0.0250106 Peptidoglycan polymer (n subunits) + 0.00280616 Menaquinone 8 + 0.00280616 Riboflavin + 0.00280616 NAD + 40.1102 ATP + 0.219088 L-Glutamate + 0.0908319 UTP + 0.00280616 FMN + 0.00280616 CoA + 0.00280616 Sulfate + 0.427934 L-Alanine + DNA replication + 0.00280616 Zn2+ + 0.211073 L-Threonine + 0.00280616 10-Formyltetrahydrofolate + 0.00280616 Pyridoxal phosphate + 0.00280616 BIOT + 0.00280616 ACP + 0.246697 L-Arginine + 0.00280616 S-Adenosyl-L-methionine + 0.0157642 TTP + Protein biosynthesis + 0.135407 GTP + 0.375389 L-Leucine + 0.00280616 GSH + 0.200831 L-Aspartate + 0.184355 L-Proline + 0.0841036 CTP + 0.00280616 2-Demethylmenaquinone 8 + 0.241799 L-Isoleucine + 0.219088 L-Glutamine + 0.00280616 NADP + 0.00280616 5-Methyltetrahydrofolate + 0.50987 Glycine + 0.154519 L-Phenylalanine + RNA transcription + 0.00280616 Putrescine + 0.0162769 dCTP + 0.200831 L-Asparagine + 0.127801 L-Methionine + 0.00280616 UDP-N-acetylglucosamine + 0.0157642 dATP + 0.00280616 Cl- + 0.352233 L-Valine + 0.0250106 Bactoprenyl diphosphate + 0.120677 L-Tyrosine + 0.0472019 L-Tryptophan + 0.0162769 dGTP + 0.00280616 fe3 + 0.0761465 L-Cysteine + 0.00280616 TPP + 0.0792636 L-Histidine + 35.5403 H2O + 0.00280616 FAD + 0.179456 L-Serine + 0.00280616 K+ + 0.285438 L-Lysine + 0.00280616 Mg => Biomass + 0.00280616 Dimethylbenzimidazole + 0.00280616 apo-ACP + 40 ADP + 40 H+ + 0.4846 PPi + 39.9972 Phosphate + 0.0250106 Peptidoglycan polymer (n-1 subunits) + 0.00280616 Cobinamide